Organism: Homo sapiens
Category: Metabolic

Description
A triglyceride (TG, triacylglycerol, TAG, or triacylglyceride) is an ester derived from glycerol and three fatty acids. Triglycerides are the main constituents of body fat in humans and other animals, as well as vegetable fat. They are also present in the blood to enable the bidirectional transference of adipose fat and blood glucose from the liver, and are a major component of human skin oils. (Wikipedia) De novo biosynthesis of triglycerides is also known as the phosphatidic acid pathway, and it is mainly associated with the liver and adipose tissue. All membrane-localized enzymes are coloured dark green in the image. First, dihydroxyacetone phosphate (or glycerone phosphate) from glycolysis is used by the cytosolic enzyme glycerol-3-phosphate dehydrogenase [NAD(+)] to synthesize sn-glycerol 3-phosphate. Second, the mitochondrial outer membrane enzyme glycerol-3-phosphate acyltransferase esterifies an acyl-group to the sn-1 position of sn-glycerol 3-phosphate to form 1-acyl-sn-glycerol 3-phosphate (lysophosphatidic acid or LPA). The next three steps are localized to the endoplasmic reticulum membrane. The enzyme 1-acyl-sn-glycerol-3-phosphate acyltransferase converts LPA into phosphatidic acid (1,2-diacyl-sn-glycerol 3-phosphate) by esterifying an acyl-group to the sn-2 position of the glycerol backbone. Next, magnesium-dependent phosphatidate phosphatase catalyzes the conversion of phosphatidic acid into diacylglycerol. Last, the enzyme diacylglycerol O-acyltransferase synthesizes triacylglycerol from diacylglycerol and a fatty acyl-CoA.

Reactions
1. NADH + Dihydroxyacetone phosphate + Hydrogen Ion => NAD + Glycerol 3-phosphate; catalysed by Glycerol-3-phosphate dehydrogenase [NAD(+)], cytoplasmic (GPD1)
2. Anteisoheneicosanoyl-CoA + Glycerol 3-phosphate => Coenzyme A + LPA(a-21:0/0:0); catalysed by Glycerol-3-phosphate acyltransferase 1, mitochondrial (GPAM)
3. Eicosanoyl-CoA + LPA(a-21:0/0:0) => Coenzyme A + PA(a-21:0/20:0); catalysed by 1-acyl-sn-glycerol-3-phosphate acyltransferase alpha (AGPAT1)
4. Water + PA(a-21:0/20:0) => DG(a-21:0/20:0/0:0) + Phosphate; catalysed by Phosphatidate phosphatase LPIN1 (LPIN1)
5. Isopentadecanoyl-CoA + DG(a-21:0/20:0/0:0) => Coenzyme A + TG(a-21:0/20:0/i-15:0); catalysed by Diacylglycerol O-acyltransferase 1 (DGAT1)

Linked pathways
Glycolysis via Dihydroxyacetone phosphate

Proteins
Glycerol-3-phosphate acyltransferase 1, mitochondrial (GPAM, Q9HCL2); Glycerol-3-phosphate dehydrogenase [NAD(+)], cytoplasmic (GPD1, P21695); 1-acyl-sn-glycerol-3-phosphate acyltransferase alpha (AGPAT1, Q99943); Diacylglycerol O-acyltransferase 1 (DGAT1, O75907); Phosphatidate phosphatase LPIN1 (LPIN1, Q14693)

Metabolites
Anteisoheneicosanoyl-CoA; Coenzyme A; DG(a-21:0/20:0/0:0); Dihydroxyacetone phosphate; Eicosanoyl-CoA; Glycerol 3-phosphate; Hydrogen Ion; Isopentadecanoyl-CoA; LPA(a-21:0/0:0); NAD; NADH; PA(a-21:0/20:0); Phosphate; TG(a-21:0/20:0/i-15:0); Water

References
PMID 18238778, PMID 21873652, PMID 16214399, PMID 8944226, PMID 24549054, PMID 7772607, PMID 14702039, PMID 17974005

Pathway: De Novo Triacylglycerol Biosynthesis TG(a-21:0/20:0/i-15:0) (SMP0038146, PW039050)